# Cardiolipin Biosynthesis CL(a-13:0/i-20:0/i-16:0/i-18:0) (SMP0048025, PW048931)

Organism: Homo sapiens
Category: Disease

## Description
Cardiolipin (CL) is an important component of the inner mitochondrial membrane where it constitutes about 20% of the total lipid composition. It is essential for the optimal function of numerous enzymes that are involved in mitochondrial energy metabolism. (Wikipedia) Cardiolipin biosynthesis occurs mainly in the mitochondria, but there also exists an alternative synthesis route for CDP-diacylglycerol that takes place in the endoplasmic reticulum. This second route may supplement this pathway. All membrane-localized enzymes are coloured dark green in the image. First, dihydroxyacetone phosphate (or glycerone phosphate) from glycolysis is used by the cytosolic enzyme glycerol-3-phosphate dehydrogenase [NAD(+)] to synthesize sn-glycerol 3-phosphate. Second, the mitochondrial outer membrane enzyme glycerol-3-phosphate acyltransferase esterifies an acyl-group to the sn-1 position of sn-glycerol 3-phosphate to form 1-acyl-sn-glycerol 3-phosphate (lysophosphatidic acid or LPA). Third, the enzyme 1-acyl-sn-glycerol-3-phosphate acyltransferase converts LPA into phosphatidic acid (PA or 1,2-diacyl-sn-glycerol 3-phosphate) by esterifying an acyl-group to the sn-2 position of the glycerol backbone. PA is then transferred to the inner mitochondrial membrane to continue cardiolipin synthesis. Fourth, magnesium-dependent phosphatidate cytidylyltransferase catalyzes the conversion of PA into CDP-diacylglycerol. Fifth, CDP-diacylglycerol--glycerol-3-phosphate 3-phosphatidyltransferase synthesizes phosphatidylglycerophosphate (PGP). Sixth, phosphatidylglycerophosphatase and protein-tyrosine phosphatase dephosphorylates PGP to form phosphatidylglycerol (PG). Last, cardiolipin synthase catalyzes the synthesis of cardiolipin by transferring a phosphatidyl group from a second CDP-diacylglycerol to PG. It requires a divalent metal cation cofactor. Newly synthesized cardiolipins undergo remodeling, a process carried out by the enzyme tafazzin. A mutated tafazzin gene disrupts this post-synthetic remodeling and causes Barth syndrome (BTHS), an X-linked human disease (PMID: 16973164). BTHS patients seem to lack acyl specificity and consequently, many potential cardiolipin species can exist (PMID: 16226238).

## Proteins
Phosphatidate cytidylyltransferase 2 (CDS2, O95674); Cardiolipin synthase (CRLS1, Q9UJA2); CDP-diacylglycerol--glycerol-3-phosphate 3-phosphatidyltransferase, mitochondrial (PGS1, Q32NB8); Glycerol-3-phosphate acyltransferase 1, mitochondrial (GPAM, Q9HCL2); Glycerol-3-phosphate dehydrogenase [NAD(+)], cytoplasmic (GPD1, P21695); Phosphatidylglycerophosphatase and protein-tyrosine phosphatase 1 (PTPMT1, Q8WUK0); 1-acyl-sn-glycerol-3-phosphate acyltransferase epsilon (AGPAT5, Q9NUQ2)

## Metabolites
Anteisotridecanoyl-CoA; CDP-DG(a-13:0/i-20:0); CDP-DG(i-16:0/i-18:0); CL(a-13:0/i-20:0/i-16:0/i-18:0); Coenzyme A; Cytidine monophosphate; Cytidine triphosphate; Dihydroxyacetone phosphate; Glycerol 3-phosphate; Hydrogen Ion; Isoeicosanoyl-CoA; LPA(a-13:0/0:0); NAD; NADH; PA(a-13:0/i-20:0); PG(a-13:0/i-20:0); PGP(a-13:0/i-20:0); Phosphate; Pyrophosphate; Water

## Reactions
1. NADH + Dihydroxyacetone phosphate + Hydrogen Ion => NAD + Glycerol 3-phosphate; enzyme: Glycerol-3-phosphate dehydrogenase [NAD(+)], cytoplasmic (GPD1)
2. Anteisotridecanoyl-CoA + Glycerol 3-phosphate => Coenzyme A + LPA(a-13:0/0:0); enzyme: Glycerol-3-phosphate acyltransferase 1, mitochondrial (GPAM)
3. LPA(a-13:0/0:0) + Isoeicosanoyl-CoA => Coenzyme A + PA(a-13:0/i-20:0); enzyme: 1-acyl-sn-glycerol-3-phosphate acyltransferase epsilon (AGPAT5)
4. Cytidine triphosphate + PA(a-13:0/i-20:0) => CDP-DG(a-13:0/i-20:0) + Pyrophosphate; enzyme: Phosphatidate cytidylyltransferase 2 (CDS2); EC 2.7.7.41
5. CDP-DG(a-13:0/i-20:0) + Glycerol 3-phosphate => Cytidine monophosphate + PGP(a-13:0/i-20:0); enzyme: CDP-diacylglycerol--glycerol-3-phosphate 3-phosphatidyltransferase, mitochondrial (PGS1); EC 2.7.8.5
6. Water + PGP(a-13:0/i-20:0) => PG(a-13:0/i-20:0) + Phosphate; enzyme: Phosphatidylglycerophosphatase and protein-tyrosine phosphatase 1 (PTPMT1)
7. PG(a-13:0/i-20:0) + CDP-DG(i-16:0/i-18:0) => Cytidine monophosphate + CL(a-13:0/i-20:0/i-16:0/i-18:0); enzyme: Cardiolipin synthase (CRLS1)

## Linked pathways
Glycolysis via Dihydroxyacetone phosphate

## References
PMID 16678169, PMID 21173190, PMID 22409430, PMID 18238778, PMID 16460752, PMID 24549054, PMID 7772607, PMID 14702039, PMID 17974005